# Streptomycin biosynthesis - Rickettsia prowazekii Madrid E
KEGG pathway rpr00521
Organism: Rickettsia prowazekii Madrid E (Prokaryotes > Bacteria > Alphaproteobacteria > Rickettsia)
Genes are placed on KEGG's reference pathway by orthology. The organism may not use every step.
Class: Metabolism > Biosynthesis of other secondary metabolites

## Reactions
dTDP-4-dehydro-beta-L-rhamnose => dTDP-L-rhamnose. dTDP-L-rhamnose + NADP+ <=> dTDP-4-dehydro-beta-L-rhamnose + NADPH + H+ (R02777, EC 1.1.1.133). Catalysed by dTDP-4-dehydrorhamnose reductase: RP332.
1D-myo-Inositol 3-phosphate => myo-Inositol. 1D-myo-Inositol 3-phosphate + H2O <=> myo-Inositol + Orthophosphate (R01187, EC 3.1.3.25). Catalysed by myo-inositol-1(or 4)-monophosphatase: RP239.
